Ribosome - Streptococcus agalactiae 2-22 (serotype Ib)
KEGG pathway sagl03010
Organism: Streptococcus agalactiae 2-22 (serotype Ib) (Prokaryotes > Bacteria > Bacilli > Streptococcus)
Derived from the reference map by orthology, which does not show that the pathway is active here.
Class: Genetic Information Processing > Translation

Genes:
  GBS222_r01: 16S ribosomal RNA [K01977]
  GBS222_r04: 16S ribosomal RNA [K01977]
  GBS222_r07: 16S ribosomal RNA [K01977]
  GBS222_r10: 16S ribosomal RNA [K01977]
  GBS222_r12: 16S ribosomal RNA [K01977]
  GBS222_r15: 16S ribosomal RNA [K01977]
  GBS222_r02: 23S ribosomal RNA [K01980]
  GBS222_r05: 23S ribosomal RNA [K01980]
  GBS222_r08: 23S ribosomal RNA [K01980]
  GBS222_r11: 23S ribosomal RNA [K01980]
  GBS222_r13: 23S ribosomal RNA [K01980]
  GBS222_r16: 23S ribosomal RNA [K01980]
  GBS222_r03: 5S RNA [K01985]
  GBS222_r06: 5S RNA [K01985]
  GBS222_r09: 5S RNA [K01985]
  GBS222_r14: 5S RNA [K01985]
  GBS222_r17: 5S RNA [K01985]
  rpsA (GBS222_0980): ribosomal protein S1-like DNA-binding protein [K02945]
  rpsB (GBS222_1552): 30S ribosomal protein S2 [K02967]
  rpsC (GBS222_0215): 30S ribosomal protein S3 [K02982]
  rpsD (GBS222_1729): 30S ribosomal protein S4 [K02986]
  rpsE (GBS222_0226): 30S ribosomal protein S5 [K02988]
  rpsF (GBS222_1435): 30S ribosomal protein S6 [K02990]
  rpsG (GBS222_1491): 30S ribosomal protein S7 [K02992]
  rpsH (GBS222_0223): 30S ribosomal protein S8 [K02994]
  rpsI (GBS222_0359): 30S ribosomal protein S9 [K02996]
  rpsJ (GBS222_0208): 30S ribosomal protein S10 [K02946]
  rpsK (GBS222_0233): 30S ribosomal protein S11 [K02948]
  rpsL (GBS222_1492): 30S ribosomal protein S12 [K02950]
  rpsM (GBS222_0232): 30S ribosomal protein S13 [K02952]
  rpsN (GBS222_0222): 30S ribosomal protein S14 [K02954]
  rpsN (GBS222_1476): 30S ribosomal protein S14 [K02954]
  rpsO (GBS222_0347): 30S ribosomal protein S15 [K02956]
  rpsP (GBS222_1111): 30S ribosomal protein S16 [K02959]
  rpsQ (GBS222_0218): 30S ribosomal protein S17 [K02961]
  rpsR (GBS222_1433): 30S ribosomal protein S18 [K02963]
  rpsS (GBS222_0213): 30S ribosomal protein S19 [K02965]
  rpsT (GBS222_0795): 30S ribosomal protein S20 [K02968]
  rpsU (GBS222_1179): ribosomal protein S21 [K02970]
  rplA (GBS222_1260): 50S ribosomal protein L1 [K02863]
  rplB (GBS222_0212): 50S ribosomal protein L2 [K02886]
  rplC (GBS222_0209): 50S ribosomal protein L3 [K02906]
  rplD (GBS222_0210): 50S ribosomal protein L4 [K02926]
  rplE (GBS222_0221): 50S ribosomal protein L5 [K02931]
  rplF (GBS222_0224): 50S ribosomal protein L6 [K02933]
  rplI (GBS222_1732): 50S ribosomal protein L9 [K02939]
  rplJ (GBS222_1059): 50S ribosomal protein L10 [K02864]
  rplK (GBS222_1261): 50S ribosomal protein L11 [K02867]
  rplL (GBS222_1058): 50S ribosomal protein L7/L12 [K02935]
  rplM (GBS222_0358): 50S ribosomal protein L13 [K02871]
  rplN (GBS222_0219): 50S ribosomal protein L14 [K02874]
  rplO (GBS222_0228): 50S ribosomal protein L15 [K02876]
  rplP (GBS222_0216): 50S ribosomal protein L16 [K02878]
  rplQ (GBS222_0235): 50S ribosomal protein L17 [K02879]
  rplR (GBS222_0225): 50S ribosomal protein L18 [K02881]
  rplS (GBS222_0518): ribosomal protein L19 [K02884]
  rplT (GBS222_1135): 50S ribosomal protein L20 [K02887]
  rplU (GBS222_1123): 50S ribosomal protein L21 [K02888]
  rplV (GBS222_0214): 50S ribosomal protein L22 [K02890]
  rplW (GBS222_0211): 50S ribosomal protein L23 [K02892]
  rplX (GBS222_0220): 50S ribosomal protein L24 [K02895]
  rpmA (GBS222_1121): 50S ribosomal protein L27 [K02899]
  rpmB (GBS222_0279): 50S ribosomal protein L28 [K02902]
  rpmC (GBS222_0217): 50S ribosomal protein L29 [K02904]
  rpmD (GBS222_0227): 50S ribosomal protein L30 [K02907]
  rpmE2 (GBS222_0512): 50S ribosomal protein L31 [K02909]
  rpmF (GBS222_1714): 50S ribosomal protein L32 [K02911]
  rpmG (GBS222_1715): 50S Ribosomal protein L33 [K02913]
  rpmH (GBS222_1515): 50S ribosomal protein L34 [K02914]
  rpmI (GBS222_1136): 50S ribosomal protein L35 [K02916]
